A KEGG organism pathway
Organism: Serratia rubidaea (Prokaryotes > Bacteria > Enterobacteria > Serratia)
Derived from the reference map by orthology, which does not show that the pathway is active here.

## Reaction sequence 1
1) Sulfate => Adenylyl sulfate. ATP + Sulfate <=> Diphosphate + Adenylyl sulfate (R00529, EC 2.7.7.4). Catalysed by sulfate adenylyltransferase subunit 1: AXX16_4324; sulfate adenylyltransferase subunit 2: AXX16_4325.
2) Adenylyl sulfate => 3'-Phosphoadenylyl sulfate. ATP + Adenylyl sulfate <=> ADP + 3'-Phosphoadenylyl sulfate (R00509, EC 2.7.1.25). Catalysed by adenylylsulfate kinase: AXX16_4323.
3) 3'-Phosphoadenylyl sulfate => Sulfite. Thioredoxin + 3'-Phosphoadenylyl sulfate <=> Thioredoxin disulfide + Sulfite + Adenosine 3',5'-bisphosphate (R02021, EC 1.8.4.8). Catalysed by phosphoadenosine phosphosulfate reductase: AXX16_4329.
4) Sulfite => Hydrogen sulfide. Hydrogen sulfide + 3 NADP+ + 3 H2O <=> Sulfite + 3 NADPH + 3 H+ (R00858, EC 1.8.1.2). Catalysed by sulfite reductase (NADPH) flavoprotein alpha-component: AXX16_4331; sulfite reductase (NADPH) hemoprotein beta-component: AXX16_4330.

## Further reactions
Hydrogen sulfide => L-Cysteine. O-Acetyl-L-serine + Hydrogen sulfide <=> L-Cysteine + Acetate (R00897, EC 2.5.1.47). Catalysed by cysteine synthase: AXX16_1842.

Name of this pathway: Sulfur cycle - Serratia rubidaea
KEGG pathway srz01320
Class: Pathway map

## Modules complete in this genome
Cysteine biosynthesis, serine => cysteine (M00021)
Assimilatory sulfate reduction, sulfate => H2S (M00176)
